Galactose metabolism in Streptococcus pneumoniae GA52612
Subsystem of AGORA2 Streptococcus pneumoniae GA52612, a genome-scale metabolic model of Streptococcus pneumoniae GA52612, version 2.01. It holds 10 reactions and 13 genes.

reaction | equation | compartment | EC | gene rule | PMID
6-phospho-beta-galactosidase | H2O + Lactose 6-phosphate <=> 6-Phospho-D-galactose + D-glucose | cytosol | 3.2.1.85 | - | -
6-phospho-beta-galactosidase | H2O + Lactose 6-phosphate <=> 6-Phospho-D-galactose + beta D-glucose | cytosol | 3.2.1.85 | CN19_RS05190 or CN19_RS07585 | -
galactose-6-phosphate isomerase | 6-Phospho-D-galactose <=> D-Tagatose 6-phosphate | cytosol | 5.3.1.26 | CN19_RS07620 or CN19_RS07615 | -
b-galactosidase | H2O + Lactose => D-Galactose + D-glucose | cytosol | 3.2.1.23 | CN19_RS03415 or CN19_RS05920 | -
Galactokinase | ATP + D-Galactose => ADP + D-galactopyranose 1-phosphate + H+ | cytosol | 2.7.1.6 | CN19_RS10650 | -
Galactose-1-Phosphate Uridylyltransferase | D-galactopyranose 1-phosphate + H+ + UTP <=> Diphosphate + UDP-D-galactose(2-) | cytosol | 2.7.7.10, 2.7.7.64 | CN19_RS10645 | -
UDPglucose 4-Epimerase | UDPglucose <=> UDP-D-galactose(2-) | cytosol | 5.1.3.2 | CN19_RS09615 or CN19_RS10715 or CN19_RS12190 | -
UDPglucose-Hexose-1-Phosphate Uridylyltransferase | D-galactopyranose 1-phosphate + UDPglucose <=> D-Glucose 1-phosphate + UDP-D-galactose(2-) | cytosol | 2.7.7.12 | - | -
UTP-Glucose-1-Phosphate Uridylyltransferase | D-Glucose 1-phosphate + H+ + UTP <=> Diphosphate + UDPglucose | cytosol | 2.7.7.9 | CN19_RS12790 | -
Tagatose-bisphosphate aldolase | D-Tagatose 1,6-biphosphate <=> Dihydroxyacetone phosphate + Glyceraldehyde 3-phosphate | cytosol | 4.1.2.40 | CN19_RS07605 | -